Nicotinate and nicotinamide metabolism in an organism or community that the file does not name
Subsystem of Bordetella_SEED_model (SystemsBioinformatics/pub-data), a genome-scale metabolic model of an organism or community that the file does not name. It holds 10 reactions and 8 genes.
The model file names no subsystems; reactions are grouped by the subsystem or pathway that their identifiers have in BiGG, VMH, KEGG or MetaCyc, so a group may be only a fragment of its pathway.

- H2O + Nicotinamide -> NH3 + Niacin in the cytosol_0. Nicotinamide amidohydrolase (EC 3.5.1.19, 3.5.1.4), encoded by BP3506. PROTEIN_ASSOCIATION:BP3506
- PPi + Nicotinate ribonucleotide <-> PRPP + Niacin in the cytosol_0. Nicotinate D ribonucleotide diphosphate phosphoribosyltransferase (EC 2.4.2.11), encoded by BP3583. PROTEIN_ASSOCIATION:BP3583
- H+ + PRPP + Quinolinate -> PPi + CO2 + Nicotinate ribonucleotide in the cytosol_0. Nicotinate nucleotide pyrophosphate phosphoribosyltransferase carboxylating (EC 2.4.2.19), encoded by BP3725. PROTEIN_ASSOCIATION:BP3725
- ATP + Nicotinate ribonucleotide <-> PPi + Deamido-NAD in the cytosol_0. ATP nicotinamide nucleotide adenylyltransferase (EC 2.7.7.1, 2.7.7.18), encoded by BP2311 or BP2311. PROTEIN_ASSOCIATION:(BP2311 or BP2311)
- ATP + H2O + L-Glutamine + Deamido-NAD -> PPi + 2 H+ + AMP + NAD + L-Glutamate in the cytosol_0. Deamido NAD plus L glutamine amido ligase AMP forming (EC 6.3.5.1), encoded by BP2700. PROTEIN_ASSOCIATION:BP2700
- ATP + NH3 + Deamido-NAD -> PPi + 2 H+ + AMP + NAD in the cytosol_0. deamido NAD plus ammonia ligase AMP forming (EC 6.3.1.5, 6.3.5.1), encoded by BP2700. PROTEIN_ASSOCIATION:BP2700
- NAD + NADPH <-> NADH + NADP in the cytosol_0. NADPH NAD plus oxidoreductase (EC 1.6.1.1, 1.6.1.2, 1.6.1.3), encoded by BP2897. PROTEIN_ASSOCIATION:BP2897
- ATP + N-Ribosylnicotinamide <-> H+ + ADP + Nicotinamide ribonucleotide in the cytosol_0. ATP N ribosylnicotinamide 5 phosphotransferase (EC 2.7.1.22), encoded by BP1754. PROTEIN_ASSOCIATION:BP1754
- ATP + Nicotinamide ribonucleotide <-> PPi + NAD in the cytosol_0. ATP nicotinamide nucleotide adenylyltransferase (EC 2.7.7.1, 2.7.7.18), encoded by BP2311. PROTEIN_ASSOCIATION:BP2311
- ATP + NAD <-> H+ + ADP + NADP in the cytosol_0. ATP NAD plus 2 phosphotransferase (EC 2.7.1.23), encoded by BP2505. PROTEIN_ASSOCIATION:BP2505

Genes: BP2700, BP3725, BP3506, BP2311, BP2897, BP3583, BP1754, BP2505